# Metabolic pathways - Nocardioides panacisoli (part 1 of 7)
KEGG pathway npc01100
Organism: Nocardioides panacisoli (Prokaryotes > Bacteria > Actinomycetota > Nocardioides)
Projected from a reference pathway through KEGG orthologs, so not all of it need apply to this organism.
Class: Pathway map

beta-Oxidation (module M00087, complete in this genome)
1. Palmitoyl-CoA <=> trans-Hexadec-2-enoyl-CoA. Palmitoyl-CoA + FAD <=> trans-Hexadec-2-enoyl-CoA + FADH2 (R01279, EC 1.3.3.6, 1.3.8.7, 1.3.8.8). Catalysed by acyl-CoA oxidase: KUV85_15505; acyl-CoA dehydrogenase: KUV85_04880, KUV85_06635, KUV85_09450, KUV85_12690, KUV85_14720, KUV85_14790, KUV85_15030; long-chain-acyl-CoA dehydrogenase: KUV85_02295, KUV85_04845, KUV85_09365.
2. trans-Hexadec-2-enoyl-CoA <=> (S)-3-Hydroxyhexadecanoyl-CoA. (S)-3-Hydroxyhexadecanoyl-CoA <=> trans-Hexadec-2-enoyl-CoA + H2O (R04738, EC 4.2.1.17). Catalysed by enoyl-CoA hydratase: KUV85_02750, KUV85_08620; 3-hydroxyacyl-CoA dehydrogenase / enoyl-CoA hydratase / 3-hydroxybutyryl-CoA epimerase: KUV85_12725.
3. (S)-3-Hydroxyhexadecanoyl-CoA <=> 3-Oxopalmitoyl-CoA. (S)-3-Hydroxyhexadecanoyl-CoA + NAD+ <=> 3-Oxopalmitoyl-CoA + NADH + H+ (R04737, EC 1.1.1.35). Catalysed by 3-hydroxyacyl-CoA dehydrogenase / enoyl-CoA hydratase / 3-hydroxybutyryl-CoA epimerase: KUV85_12725.
4. 3-Oxopalmitoyl-CoA <=> Tetradecanoyl-CoA + Acetyl-CoA. Tetradecanoyl-CoA + Acetyl-CoA <=> CoA + 3-Oxopalmitoyl-CoA (R03991, EC 2.3.1.16). Catalysed by acetyl-CoA acyltransferase: KUV85_04335, KUV85_04390.
5. Tetradecanoyl-CoA <=> trans-Tetradec-2-enoyl-CoA. Tetradecanoyl-CoA + FAD <=> trans-Tetradec-2-enoyl-CoA + FADH2 (R03990, EC 1.3.3.6, 1.3.8.7, 1.3.8.8). Catalysed by acyl-CoA oxidase: KUV85_15505; acyl-CoA dehydrogenase: KUV85_04880, KUV85_06635, KUV85_09450, KUV85_12690, KUV85_14720, KUV85_14790, KUV85_15030; long-chain-acyl-CoA dehydrogenase: KUV85_02295, KUV85_04845, KUV85_09365.
6. trans-Tetradec-2-enoyl-CoA <=> (S)-3-Hydroxytetradecanoyl-CoA. (S)-3-Hydroxytetradecanoyl-CoA <=> trans-Tetradec-2-enoyl-CoA + H2O (R04740, EC 4.2.1.17). Catalysed by enoyl-CoA hydratase: KUV85_02750, KUV85_08620; 3-hydroxyacyl-CoA dehydrogenase / enoyl-CoA hydratase / 3-hydroxybutyryl-CoA epimerase: KUV85_12725.
7. (S)-3-Hydroxytetradecanoyl-CoA <=> 3-Oxotetradecanoyl-CoA. (S)-3-Hydroxytetradecanoyl-CoA + NAD+ <=> 3-Oxotetradecanoyl-CoA + NADH (R04739, EC 1.1.1.35). Catalysed by 3-hydroxyacyl-CoA dehydrogenase / enoyl-CoA hydratase / 3-hydroxybutyryl-CoA epimerase: KUV85_12725.
8. 3-Oxotetradecanoyl-CoA <=> Lauroyl-CoA + Acetyl-CoA. Lauroyl-CoA + Acetyl-CoA <=> CoA + 3-Oxotetradecanoyl-CoA (R03858, EC 2.3.1.16). Catalysed by acetyl-CoA acyltransferase: KUV85_04335, KUV85_04390.
9. Lauroyl-CoA <=> 2-trans-Dodecenoyl-CoA. Lauroyl-CoA + FAD <=> 2-trans-Dodecenoyl-CoA + FADH2 (R03857, EC 1.3.3.6, 1.3.8.7, 1.3.8.8). Catalysed by acyl-CoA oxidase: KUV85_15505; acyl-CoA dehydrogenase: KUV85_04880, KUV85_06635, KUV85_09450, KUV85_12690, KUV85_14720, KUV85_14790, KUV85_15030; long-chain-acyl-CoA dehydrogenase: KUV85_02295, KUV85_04845, KUV85_09365.
10. 2-trans-Dodecenoyl-CoA <=> (S)-3-Hydroxydodecanoyl-CoA. (S)-3-Hydroxydodecanoyl-CoA <=> 2-trans-Dodecenoyl-CoA + H2O (R04170, EC 4.2.1.17). Catalysed by enoyl-CoA hydratase: KUV85_02750, KUV85_08620; 3-hydroxyacyl-CoA dehydrogenase / enoyl-CoA hydratase / 3-hydroxybutyryl-CoA epimerase: KUV85_12725.
11. (S)-3-Hydroxydodecanoyl-CoA <=> 3-Oxododecanoyl-CoA. (S)-3-Hydroxydodecanoyl-CoA + NAD+ <=> 3-Oxododecanoyl-CoA + NADH + H+ (R04741, EC 1.1.1.35). Catalysed by 3-hydroxyacyl-CoA dehydrogenase / enoyl-CoA hydratase / 3-hydroxybutyryl-CoA epimerase: KUV85_12725.
12. 3-Oxododecanoyl-CoA <=> Decanoyl-CoA + Acetyl-CoA. Decanoyl-CoA + Acetyl-CoA <=> CoA + 3-Oxododecanoyl-CoA (R04742, EC 2.3.1.16). Catalysed by acetyl-CoA acyltransferase: KUV85_04335, KUV85_04390.
13. Decanoyl-CoA <=> trans-Dec-2-enoyl-CoA. Decanoyl-CoA + FAD <=> trans-Dec-2-enoyl-CoA + FADH2 (R04754, EC 1.3.3.6, 1.3.8.7, 1.3.8.8). Catalysed by acyl-CoA oxidase: KUV85_15505; acyl-CoA dehydrogenase: KUV85_04880, KUV85_06635, KUV85_09450, KUV85_12690, KUV85_14720, KUV85_14790, KUV85_15030; long-chain-acyl-CoA dehydrogenase: KUV85_02295, KUV85_04845, KUV85_09365.
14. trans-Dec-2-enoyl-CoA <=> (S)-Hydroxydecanoyl-CoA. (S)-Hydroxydecanoyl-CoA <=> trans-Dec-2-enoyl-CoA + H2O (R04744, EC 4.2.1.17). Catalysed by enoyl-CoA hydratase: KUV85_02750, KUV85_08620; 3-hydroxyacyl-CoA dehydrogenase / enoyl-CoA hydratase / 3-hydroxybutyryl-CoA epimerase: KUV85_12725.
15. (S)-Hydroxydecanoyl-CoA <=> 3-Oxodecanoyl-CoA. Reaction R04743. No gene is listed for this step.
16. 3-Oxodecanoyl-CoA <=> Octanoyl-CoA + Acetyl-CoA. Octanoyl-CoA + Acetyl-CoA <=> CoA + 3-Oxodecanoyl-CoA (R03778, EC 2.3.1.16). Catalysed by acetyl-CoA acyltransferase: KUV85_04335, KUV85_04390.
17. Octanoyl-CoA <=> trans-Oct-2-enoyl-CoA. Octanoyl-CoA + FAD <=> trans-Oct-2-enoyl-CoA + FADH2 (R03777, EC 1.3.3.6, 1.3.8.7, 1.3.8.8). Catalysed by acyl-CoA oxidase: KUV85_15505; acyl-CoA dehydrogenase: KUV85_04880, KUV85_06635, KUV85_09450, KUV85_12690, KUV85_14720, KUV85_14790, KUV85_15030; long-chain-acyl-CoA dehydrogenase: KUV85_02295, KUV85_04845, KUV85_09365.
18. trans-Oct-2-enoyl-CoA <=> (S)-3-Hydroxyoctanoyl-CoA. (S)-3-Hydroxyoctanoyl-CoA <=> trans-Oct-2-enoyl-CoA + H2O (R04746, EC 4.2.1.17). Catalysed by enoyl-CoA hydratase: KUV85_02750, KUV85_08620; 3-hydroxyacyl-CoA dehydrogenase / enoyl-CoA hydratase / 3-hydroxybutyryl-CoA epimerase: KUV85_12725.
19. (S)-3-Hydroxyoctanoyl-CoA <=> 3-Oxooctanoyl-CoA. (S)-3-Hydroxyoctanoyl-CoA + NAD+ <=> 3-Oxooctanoyl-CoA + NADH + H+ (R04745, EC 1.1.1.35). Catalysed by 3-hydroxyacyl-CoA dehydrogenase / enoyl-CoA hydratase / 3-hydroxybutyryl-CoA epimerase: KUV85_12725.
20. 3-Oxooctanoyl-CoA <=> Hexanoyl-CoA + Acetyl-CoA. Hexanoyl-CoA + Acetyl-CoA <=> CoA + 3-Oxooctanoyl-CoA (R04747, EC 2.3.1.16). Catalysed by acetyl-CoA acyltransferase: KUV85_04335, KUV85_04390.
21. Hexanoyl-CoA <=> trans-Hex-2-enoyl-CoA. Hexanoyl-CoA + FAD <=> trans-Hex-2-enoyl-CoA + FADH2 (R04751, EC 1.3.3.6, 1.3.8.7, 1.3.8.8). Catalysed by acyl-CoA oxidase: KUV85_15505; acyl-CoA dehydrogenase: KUV85_04880, KUV85_06635, KUV85_09450, KUV85_12690, KUV85_14720, KUV85_14790, KUV85_15030; long-chain-acyl-CoA dehydrogenase: KUV85_02295, KUV85_04845, KUV85_09365.
22. trans-Hex-2-enoyl-CoA <=> (S)-Hydroxyhexanoyl-CoA. (S)-Hydroxyhexanoyl-CoA <=> trans-Hex-2-enoyl-CoA + H2O (R04749, EC 4.2.1.17). Catalysed by enoyl-CoA hydratase: KUV85_02750, KUV85_08620; 3-hydroxyacyl-CoA dehydrogenase / enoyl-CoA hydratase / 3-hydroxybutyryl-CoA epimerase: KUV85_12725.
23. (S)-Hydroxyhexanoyl-CoA <=> 3-Oxohexanoyl-CoA. (S)-Hydroxyhexanoyl-CoA + NAD+ <=> 3-Oxohexanoyl-CoA + NADH + H+ (R04748, EC 1.1.1.35). Catalysed by 3-hydroxyacyl-CoA dehydrogenase / enoyl-CoA hydratase / 3-hydroxybutyryl-CoA epimerase: KUV85_12725.
24. 3-Oxohexanoyl-CoA <=> Butanoyl-CoA + Acetyl-CoA. Acetyl-CoA + Butanoyl-CoA <=> CoA + 3-Oxohexanoyl-CoA (R01177, EC 2.3.1.16, 2.3.1.9). Catalysed by acetyl-CoA C-acetyltransferase: KUV85_01200, KUV85_03985, KUV85_04335, KUV85_04390, KUV85_04420, KUV85_07775, KUV85_12055, KUV85_12730, KUV85_14530, KUV85_14710, KUV85_14930.
25. Butanoyl-CoA <=> Crotonoyl-CoA. Butanoyl-CoA + FAD <=> FADH2 + Crotonoyl-CoA (R01175, EC 1.3.3.6, 1.3.8.7). Catalysed by acyl-CoA oxidase: KUV85_15505; acyl-CoA dehydrogenase: KUV85_04880, KUV85_06635, KUV85_09450, KUV85_12690, KUV85_14720, KUV85_14790, KUV85_15030.
26. Crotonoyl-CoA <=> (S)-3-Hydroxybutanoyl-CoA. (S)-3-Hydroxybutanoyl-CoA <=> Crotonoyl-CoA + H2O (R03026, EC 4.2.1.17). Catalysed by enoyl-CoA hydratase: KUV85_02750, KUV85_08620; 3-hydroxyacyl-CoA dehydrogenase / enoyl-CoA hydratase / 3-hydroxybutyryl-CoA epimerase: KUV85_12725.
27. (S)-3-Hydroxybutanoyl-CoA <=> Acetoacetyl-CoA. (S)-3-Hydroxybutanoyl-CoA + NAD+ <=> Acetoacetyl-CoA + NADH + H+ (R01975, EC 1.1.1.35). Catalysed by 3-hydroxyacyl-CoA dehydrogenase / enoyl-CoA hydratase / 3-hydroxybutyryl-CoA epimerase: KUV85_12725.
28. Acetoacetyl-CoA <=> Acetyl-CoA. 2 Acetyl-CoA <=> CoA + Acetoacetyl-CoA (R00238, EC 2.3.1.16, 2.3.1.9). Catalysed by acetyl-CoA C-acetyltransferase: KUV85_01200, KUV85_03985, KUV85_04335, KUV85_04390, KUV85_04420, KUV85_07775, KUV85_12055, KUV85_12730, KUV85_14530, KUV85_14710, KUV85_14930.

Citrate cycle (TCA cycle, Krebs cycle) (module M00009, complete in this genome)
1. Acetyl-CoA + Oxaloacetate <=> Citrate. Citrate + CoA <=> Acetyl-CoA + H2O + Oxaloacetate (R00351, EC 2.3.3.1). Catalysed by citrate synthase: KUV85_09605, KUV85_16360.
2. Citrate <=> Isocitrate. Citrate <=> cis-Aconitate + H2O (R01325, EC 4.2.1.3). Catalysed by aconitate hydratase: acnA (KUV85_03920), KUV85_07145. Then: Isocitrate <=> cis-Aconitate + H2O (R01900, EC 4.2.1.3). Catalysed by aconitate hydratase: acnA, KUV85_07145. Alternatively: Citrate <=> Isocitrate (R01324, EC 4.2.1.3). Catalysed by aconitate hydratase: acnA, KUV85_07145.
3. Isocitrate <=> 2-Oxoglutarate. Isocitrate + NADP+ <=> Oxalosuccinate + NADPH + H+ (R01899, EC 1.1.1.42). Catalysed by isocitrate dehydrogenase: KUV85_09240. Then: Oxalosuccinate <=> 2-Oxoglutarate + CO2 (R00268, EC 1.1.1.42). Catalysed by isocitrate dehydrogenase: KUV85_09240. Alternatively: Isocitrate + NADP+ <=> 2-Oxoglutarate + CO2 + NADPH + H+ (R00267, EC 1.1.1.42). Catalysed by isocitrate dehydrogenase: KUV85_09240.
4. 2-Oxoglutarate + Enzyme N6-(lipoyl)lysine => [Dihydrolipoyllysine-residue succinyltransferase] S-succinyldihydrolipoyllysine. 2-Oxoglutarate + Thiamin diphosphate <=> 3-Carboxy-1-hydroxypropyl-ThPP + CO2 (R00621, EC 1.2.4.2). Catalysed by multifunctional 2-oxoglutarate metabolism enzyme: KUV85_08180. Then: 3-Carboxy-1-hydroxypropyl-ThPP + Enzyme N6-(lipoyl)lysine <=> [Dihydrolipoyllysine-residue succinyltransferase] S-succinyldihydrolipoyllysine + Thiamin diphosphate (R03316, EC 1.2.4.2). Catalysed by multifunctional 2-oxoglutarate metabolism enzyme: KUV85_08180. Alternatively: 2-Oxoglutarate + Enzyme N6-(lipoyl)lysine <=> [Dihydrolipoyllysine-residue succinyltransferase] S-succinyldihydrolipoyllysine + CO2 (R01700, EC 1.2.4.2). Catalysed by multifunctional 2-oxoglutarate metabolism enzyme: KUV85_08180.
5. [Dihydrolipoyllysine-residue succinyltransferase] S-succinyldihydrolipoyllysine => Succinyl-CoA + Enzyme N6-(dihydrolipoyl)lysine. Succinyl-CoA + Enzyme N6-(dihydrolipoyl)lysine <=> CoA + [Dihydrolipoyllysine-residue succinyltransferase] S-succinyldihydrolipoyllysine (R02570, EC 2.3.1.61). Catalysed by multifunctional 2-oxoglutarate metabolism enzyme: KUV85_08180.
6. Enzyme N6-(dihydrolipoyl)lysine <=> Enzyme N6-(lipoyl)lysine. Enzyme N6-(dihydrolipoyl)lysine + NAD+ <=> Enzyme N6-(lipoyl)lysine + NADH + H+ (R07618, EC 1.8.1.4). Catalysed by dihydrolipoyl dehydrogenase: lpdA (KUV85_01350).
- Alternative to steps 4-5: 2-Oxoglutarate <=> Succinyl-CoA. 2 Reduced ferredoxin + Succinyl-CoA + CO2 + 2 H+ <=> 2 Oxidized ferredoxin + 2-Oxoglutarate + CoA (R01197, EC 1.2.7.11, 1.2.7.3). Catalysed by 2-oxoglutarate/2-oxoacid ferredoxin oxidoreductase subunit alpha: KUV85_16040; 2-oxoglutarate/2-oxoacid ferredoxin oxidoreductase subunit beta: KUV85_16035.
7. Succinyl-CoA <=> Succinate. ATP + Succinate + CoA <=> ADP + Orthophosphate + Succinyl-CoA (R00405, EC 6.2.1.5). Catalysed by succinyl-CoA synthetase alpha subunit: sucD (KUV85_09300); succinyl-CoA synthetase beta subunit: sucC (KUV85_09305).
8. Succinate <=> Fumarate. Quinone + Succinate <=> Hydroquinone + Fumarate (R02164, EC 1.3.5.1). Catalysed by succinate dehydrogenase flavoprotein subunit: KUV85_09165, KUV85_09180; succinate dehydrogenase iron-sulfur subunit: KUV85_09160, KUV85_09185; succinate dehydrogenase cytochrome b subunit: KUV85_09175.
9. Fumarate <=> (S)-Malate. (S)-Malate <=> Fumarate + H2O (R01082, EC 4.2.1.2). Catalysed by fumarate hydratase, class I: KUV85_09855; fumarate hydratase, class II: KUV85_09895.
10. (S)-Malate <=> Oxaloacetate. (S)-Malate + NAD+ <=> Oxaloacetate + NADH + H+ (R00342, EC 1.1.1.37). Catalysed by malate dehydrogenase: KUV85_09250.

Tetrahydrofolate biosynthesis, GTP => THF (module M00126, complete in this genome)
1. GTP <=> Formamidopyrimidine nucleoside triphosphate. GTP + H2O <=> Formamidopyrimidine nucleoside triphosphate (R00428, EC 3.5.4.16). Catalysed by GTP cyclohydrolase IA: folE (KUV85_15555).
2. Formamidopyrimidine nucleoside triphosphate <=> 2,5-Diaminopyrimidine nucleoside triphosphate. Formamidopyrimidine nucleoside triphosphate + H2O <=> 2,5-Diaminopyrimidine nucleoside triphosphate + Formate (R05046, EC 3.5.4.16). Catalysed by GTP cyclohydrolase IA: folE.
3. 2,5-Diaminopyrimidine nucleoside triphosphate <=> 2,5-Diamino-6-(5'-triphosphoryl-3',4'-trihydroxy-2'-oxopentyl)-amino-4-oxopyrimidine (R05048, EC 3.5.4.16). Catalysed by GTP cyclohydrolase IA: folE.
4. 2,5-Diamino-6-(5'-triphosphoryl-3',4'-trihydroxy-2'-oxopentyl)-amino-4-oxopyrimidine <=> 7,8-Dihydroneopterin 3'-triphosphate. 7,8-Dihydroneopterin 3'-triphosphate + H2O <=> 2,5-Diamino-6-(5'-triphosphoryl-3',4'-trihydroxy-2'-oxopentyl)-amino-4-oxopyrimidine (R04639, EC 3.5.4.16). Catalysed by GTP cyclohydrolase IA: folE.
5. 7,8-Dihydroneopterin 3'-triphosphate <=> Dihydroneopterin phosphate. Reaction R04638. No gene is listed for this step.
6. Dihydroneopterin phosphate <=> 7,8-Dihydroneopterin. Reaction R04621. No gene is listed for this step.
- Alternative to steps 5-6: 7,8-Dihydroneopterin 3'-triphosphate <=> 7,8-Dihydroneopterin. 7,8-Dihydroneopterin 3'-triphosphate + 3 H2O <=> 7,8-Dihydroneopterin + 3 Orthophosphate (R04620, EC 3.1.3.1). Catalysed by alkaline phosphatase D: KUV85_12640.
7. 7,8-Dihydroneopterin <=> 6-(Hydroxymethyl)-7,8-dihydropterin. 7,8-Dihydroneopterin <=> Glycolaldehyde + 6-(Hydroxymethyl)-7,8-dihydropterin (R03504, EC 4.1.2.25). Catalysed by 7,8-dihydroneopterin aldolase/epimerase/oxygenase: folB (KUV85_15565).
8. 6-(Hydroxymethyl)-7,8-dihydropterin <=> 6-Hydroxymethyl-7,8-dihydropterin diphosphate. ATP + 6-(Hydroxymethyl)-7,8-dihydropterin <=> AMP + 6-Hydroxymethyl-7,8-dihydropterin diphosphate (R03503, EC 2.7.6.3). Catalysed by 2-amino-4-hydroxy-6-hydroxymethyldihydropteridine diphosphokinase: folK (KUV85_15570).
9. From the product of step 7: 6-(Hydroxymethyl)-7,8-dihydropterin <=> Dihydropteroate. 6-(Hydroxymethyl)-7,8-dihydropterin + 4-Aminobenzoate <=> Dihydropteroate + H2O (R03066, EC 2.5.1.15). Catalysed by dihydropteroate synthase: folP (KUV85_01150), folP (KUV85_15560).
10. From the product of step 8: 6-Hydroxymethyl-7,8-dihydropterin diphosphate <=> Dihydropteroate. 6-Hydroxymethyl-7,8-dihydropterin diphosphate + 4-Aminobenzoate <=> Diphosphate + Dihydropteroate (R03067, EC 2.5.1.15). Catalysed by dihydropteroate synthase: folP.
11. Dihydropteroate <=> Dihydrofolate. ATP + Dihydropteroate + L-Glutamate <=> ADP + Orthophosphate + Dihydrofolate (R02237, EC 6.3.2.12, 6.3.2.17). Catalysed by dihydrofolate synthase / folylpolyglutamate synthase: KUV85_01255.
12. Dihydrofolate <=> Tetrahydrofolate. Tetrahydrofolate + NAD+ <=> Dihydrofolate + NADH + H+ (R00936, EC 1.5.1.3). Catalysed by dihydrofolate reductase: KUV85_06490. Alternatively: Tetrahydrofolate + NADP+ <=> Dihydrofolate + NADPH + H+ (R00939, EC 1.5.1.3). Catalysed by dihydrofolate reductase: KUV85_06490.

Pentose phosphate pathway (Pentose phosphate cycle) (module M00004, complete in this genome)
1. beta-D-Glucose 6-phosphate <=> D-Glucono-1,5-lactone 6-phosphate. beta-D-Glucose 6-phosphate + NADP+ <=> D-Glucono-1,5-lactone 6-phosphate + NADPH + H+ (R02736, EC 1.1.1.363, 1.1.1.49). Catalysed by glucose-6-phosphate 1-dehydrogenase: zwf (KUV85_02155). Alternatively: beta-D-Glucose 6-phosphate + NAD+ <=> D-Glucono-1,5-lactone 6-phosphate + NADH + H+ (R10907, EC 1.1.1.363). Catalysed by glucose-6-phosphate 1-dehydrogenase: zwf.
2. D-Glucono-1,5-lactone 6-phosphate <=> 6-Phospho-D-gluconate. D-Glucono-1,5-lactone 6-phosphate + H2O <=> 6-Phospho-D-gluconate (R02035, EC 3.1.1.31). Catalysed by 6-phosphogluconolactonase: pgl (KUV85_04600).
3. 6-Phospho-D-gluconate <=> D-Ribulose 5-phosphate. 6-Phospho-D-gluconate + NADP+ <=> D-Ribulose 5-phosphate + CO2 + NADPH + H+ (R01528, EC 1.1.1.44). Catalysed by 6-phosphogluconate dehydrogenase: gnd (KUV85_13185). Alternatively: 6-Phospho-D-gluconate + NAD+ <=> D-Ribulose 5-phosphate + CO2 + NADH + H+ (R10221, EC 1.1.1.343). Catalysed by 6-phosphogluconate dehydrogenase: gnd.
4. D-Ribulose 5-phosphate <=> D-Xylulose 5-phosphate (R01529, EC 5.1.3.1). Catalysed by ribulose-phosphate 3-epimerase: rpe (KUV85_05710).
5. From the product of step 3: D-Ribulose 5-phosphate <=> D-Ribose 5-phosphate. D-Ribose 5-phosphate <=> D-Ribulose 5-phosphate (R01056, EC 5.3.1.6). Catalysed by ribose 5-phosphate isomerase B: KUV85_01360.
6. D-Ribose 5-phosphate + D-Xylulose 5-phosphate <=> Sedoheptulose 7-phosphate + D-Glyceraldehyde 3-phosphate. Sedoheptulose 7-phosphate + D-Glyceraldehyde 3-phosphate <=> D-Ribose 5-phosphate + D-Xylulose 5-phosphate (R01641, EC 2.2.1.1). Catalysed by transketolase: tkt (KUV85_04615).
7. Sedoheptulose 7-phosphate + D-Glyceraldehyde 3-phosphate <=> D-Erythrose 4-phosphate + D-Fructose 6-phosphate (R08575, EC 2.2.1.2). Catalysed by transaldolase: tal (KUV85_04610).
8. D-Erythrose 4-phosphate + D-Xylulose 5-phosphate <=> D-Fructose 6-phosphate + D-Glyceraldehyde 3-phosphate. D-Fructose 6-phosphate + D-Glyceraldehyde 3-phosphate <=> D-Erythrose 4-phosphate + D-Xylulose 5-phosphate (R01067, EC 2.2.1.1). Catalysed by transketolase: tkt.
9. D-Fructose 6-phosphate <=> alpha-D-Glucose 6-phosphate. alpha-D-Glucose 6-phosphate <=> D-Fructose 6-phosphate (R13199, EC 5.3.1.9). Catalysed by glucose-6-phosphate isomerase: pgi (KUV85_04605).
10. alpha-D-Glucose 6-phosphate <=> beta-D-Glucose 6-phosphate (R02739, EC 5.3.1.9). Catalysed by glucose-6-phosphate isomerase: pgi.

Valine/isoleucine biosynthesis, pyruvate => valine / 2-oxobutanoate => isoleucine (module M00019, complete in this genome)
1. Pyruvate <=> (S)-2-Acetolactate. (S)-2-Acetolactate + CO2 <=> 2 Pyruvate (R00226, EC 2.2.1.6). Catalysed by acetolactate synthase I/II/III large subunit: KUV85_01970; acetolactate synthase I/III small subunit: ilvN (KUV85_01975).
2. (S)-2-Acetolactate <=> 3-Hydroxy-3-methyl-2-oxobutanoic acid (R05071, EC 1.1.1.86). Catalysed by ketol-acid reductoisomerase: ilvC (KUV85_01980).
3. 3-Hydroxy-3-methyl-2-oxobutanoic acid => (R)-2,3-Dihydroxy-3-methylbutanoate. (R)-2,3-Dihydroxy-3-methylbutanoate + NADP+ <=> 3-Hydroxy-3-methyl-2-oxobutanoic acid + NADPH + H+ (R04440, EC 1.1.1.86). Catalysed by ketol-acid reductoisomerase: ilvC.
- Alternative to steps 2-3: (S)-2-Acetolactate => (R)-2,3-Dihydroxy-3-methylbutanoate. (R)-2,3-Dihydroxy-3-methylbutanoate + NADP+ <=> (S)-2-Acetolactate + NADPH + H+ (R04439, EC 1.1.1.86). Catalysed by ketol-acid reductoisomerase: ilvC.
4. (R)-2,3-Dihydroxy-3-methylbutanoate <=> 3-Methyl-2-oxobutanoic acid. (R)-2,3-Dihydroxy-3-methylbutanoate <=> 3-Methyl-2-oxobutanoic acid + H2O (R04441, EC 4.2.1.9). Catalysed by dihydroxy-acid dehydratase: ilvD (KUV85_01950).
5. 3-Methyl-2-oxobutanoic acid <=> L-Valine. L-Valine + 2-Oxoglutarate <=> 3-Methyl-2-oxobutanoic acid + L-Glutamate (R01214, EC 2.6.1.42). Catalysed by branched-chain amino acid aminotransferase: KUV85_02075, KUV85_06045.
6. New starting compound: 2-Oxobutanoate <=> (S)-2-Aceto-2-hydroxybutanoate. Pyruvate + 2-Oxobutanoate <=> (S)-2-Aceto-2-hydroxybutanoate + CO2 (R08648, EC 2.2.1.6). Catalysed by acetolactate synthase I/II/III large subunit: KUV85_01970; acetolactate synthase I/III small subunit: ilvN.
7. (S)-2-Aceto-2-hydroxybutanoate <=> (R)-3-Hydroxy-3-methyl-2-oxopentanoate (R05069, EC 1.1.1.86). Catalysed by ketol-acid reductoisomerase: ilvC.
8. (R)-3-Hydroxy-3-methyl-2-oxopentanoate => (R)-2,3-Dihydroxy-3-methylpentanoate. (R)-2,3-Dihydroxy-3-methylpentanoate + NADP+ <=> (R)-3-Hydroxy-3-methyl-2-oxopentanoate + NADPH + H+ (R05068, EC 1.1.1.86). Catalysed by ketol-acid reductoisomerase: ilvC.
9. (R)-2,3-Dihydroxy-3-methylpentanoate <=> (S)-3-Methyl-2-oxopentanoic acid. (R)-2,3-Dihydroxy-3-methylpentanoate <=> (S)-3-Methyl-2-oxopentanoic acid + H2O (R05070, EC 4.2.1.9). Catalysed by dihydroxy-acid dehydratase: ilvD.
10. (S)-3-Methyl-2-oxopentanoic acid <=> L-Isoleucine. L-Isoleucine + 2-Oxoglutarate <=> (S)-3-Methyl-2-oxopentanoic acid + L-Glutamate (R02199, EC 2.6.1.42). Catalysed by branched-chain amino acid aminotransferase: KUV85_02075, KUV85_06045.

De novo purine biosynthesis, PRPP + glutamine => IMP (module M00048, complete in this genome)
1. 5-Phospho-alpha-D-ribose 1-diphosphate + L-Glutamine <=> 5-Phosphoribosylamine. 5-Phosphoribosylamine + Diphosphate + L-Glutamate <=> L-Glutamine + 5-Phospho-alpha-D-ribose 1-diphosphate + H2O (R01072, EC 2.4.2.14). Catalysed by amidophosphoribosyltransferase: purF (KUV85_10900).
2. 5-Phosphoribosylamine <=> 5'-Phosphoribosylglycinamide. ATP + 5-Phosphoribosylamine + Glycine <=> ADP + Orthophosphate + 5'-Phosphoribosylglycinamide (R04144, EC 6.3.4.13). Catalysed by phosphoribosylamine---glycine ligase: purD (KUV85_11035).
3. 5'-Phosphoribosylglycinamide <=> 5'-Phosphoribosyl-N-formylglycinamide. 10-Formyltetrahydrofolate + 5'-Phosphoribosylglycinamide <=> Tetrahydrofolate + 5'-Phosphoribosyl-N-formylglycinamide (R04325, EC 2.1.2.2). Catalysed by phosphoribosylglycinamide formyltransferase 1: purN (KUV85_09270).
4. 5'-Phosphoribosyl-N-formylglycinamide <=> 2-(Formamido)-N1-(5'-phosphoribosyl)acetamidine. ATP + 5'-Phosphoribosyl-N-formylglycinamide + L-Glutamine + H2O <=> ADP + Orthophosphate + 2-(Formamido)-N1-(5'-phosphoribosyl)acetamidine + L-Glutamate (R04463, EC 6.3.5.3). Catalysed by phosphoribosylformylglycinamidine synthase subunit PurS: purS (KUV85_10965); phosphoribosylformylglycinamidine synthase subunit PurQ / glutaminase: purQ (KUV85_10960); phosphoribosylformylglycinamidine synthase subunit PurL: purL (KUV85_10930).
5. 2-(Formamido)-N1-(5'-phosphoribosyl)acetamidine <=> Aminoimidazole ribotide. ATP + 2-(Formamido)-N1-(5'-phosphoribosyl)acetamidine <=> ADP + Orthophosphate + Aminoimidazole ribotide (R04208, EC 6.3.3.1). Catalysed by phosphoribosylformylglycinamidine cyclo-ligase: purM (KUV85_10895).
6. Aminoimidazole ribotide <=> 5-Carboxyamino-1-(5-phospho-D-ribosyl)imidazole. ATP + Aminoimidazole ribotide + HCO3- <=> ADP + Orthophosphate + 5-Carboxyamino-1-(5-phospho-D-ribosyl)imidazole (R07404, EC 6.3.4.18). Catalysed by 5-(carboxyamino)imidazole ribonucleotide synthase: KUV85_01490.
7. 5-Carboxyamino-1-(5-phospho-D-ribosyl)imidazole <=> 1-(5-Phospho-D-ribosyl)-5-amino-4-imidazolecarboxylate (R07405, EC 5.4.99.18). Catalysed by 5-(carboxyamino)imidazole ribonucleotide mutase: purE (KUV85_01500).
8. 1-(5-Phospho-D-ribosyl)-5-amino-4-imidazolecarboxylate <=> 1-(5'-Phosphoribosyl)-5-amino-4-(N-succinocarboxamide)-imidazole. ATP + 1-(5-Phospho-D-ribosyl)-5-amino-4-imidazolecarboxylate + L-Aspartate <=> ADP + Orthophosphate + 1-(5'-Phosphoribosyl)-5-amino-4-(N-succinocarboxamide)-imidazole (R04591, EC 6.3.2.6). Catalysed by phosphoribosylaminoimidazole-succinocarboxamide synthase: KUV85_10975.
9. 1-(5'-Phosphoribosyl)-5-amino-4-(N-succinocarboxamide)-imidazole <=> 1-(5'-Phosphoribosyl)-5-amino-4-imidazolecarboxamide. 1-(5'-Phosphoribosyl)-5-amino-4-(N-succinocarboxamide)-imidazole <=> Fumarate + 1-(5'-Phosphoribosyl)-5-amino-4-imidazolecarboxamide (R04559, EC 4.3.2.2). Catalysed by adenylosuccinate lyase: purB (KUV85_11020).
10. 1-(5'-Phosphoribosyl)-5-amino-4-imidazolecarboxamide <=> 1-(5'-Phosphoribosyl)-5-formamido-4-imidazolecarboxamide. 10-Formyltetrahydrofolate + 1-(5'-Phosphoribosyl)-5-amino-4-imidazolecarboxamide <=> Tetrahydrofolate + 1-(5'-Phosphoribosyl)-5-formamido-4-imidazolecarboxamide (R04560, EC 2.1.2.3). Catalysed by phosphoribosylaminoimidazolecarboxamide formyltransferase / IMP cyclohydrolase: purH (KUV85_09265).
11. 1-(5'-Phosphoribosyl)-5-formamido-4-imidazolecarboxamide <=> IMP. IMP + H2O <=> 1-(5'-Phosphoribosyl)-5-formamido-4-imidazolecarboxamide (R01127, EC 3.5.4.10). Catalysed by phosphoribosylaminoimidazolecarboxamide formyltransferase / IMP cyclohydrolase: purH.

Histidine biosynthesis, PRPP => histidine (module M00026, complete in this genome)
1. 5-Phospho-alpha-D-ribose 1-diphosphate <=> 1-(5-Phospho-D-ribosyl)-ATP. 1-(5-Phospho-D-ribosyl)-ATP + Diphosphate <=> ATP + 5-Phospho-alpha-D-ribose 1-diphosphate (R01071, EC 2.4.2.17). Catalysed by ATP phosphoribosyltransferase: hisG (KUV85_05680).
2. 1-(5-Phospho-D-ribosyl)-ATP <=> Phosphoribosyl-AMP. 1-(5-Phospho-D-ribosyl)-ATP + H2O <=> Phosphoribosyl-AMP + Diphosphate (R04035, EC 3.6.1.31). Catalysed by phosphoribosyl-ATP pyrophosphohydrolase: KUV85_05685.
3. Phosphoribosyl-AMP <=> 5-(5-Phospho-D-ribosylaminoformimino)-1-(5-phosphoribosyl)-imidazole-4-carboxamide. Phosphoribosyl-AMP + H2O <=> 5-(5-Phospho-D-ribosylaminoformimino)-1-(5-phosphoribosyl)-imidazole-4-carboxamide (R04037, EC 3.5.4.19). Catalysed by phosphoribosyl-AMP cyclohydrolase: hisI (KUV85_03510).
4. 5-(5-Phospho-D-ribosylaminoformimino)-1-(5-phosphoribosyl)-imidazole-4-carboxamide <=> N-(5'-Phospho-D-1'-ribulosylformimino)-5-amino-1-(5''-phospho-D-ribosyl)-4-imidazolecarboxamide (R04640, EC 5.3.1.16). Catalysed by phosphoribosyl isomerase A: priA (KUV85_03500).
5. N-(5'-Phospho-D-1'-ribulosylformimino)-5-amino-1-(5''-phospho-D-ribosyl)-4-imidazolecarboxamide <=> D-erythro-1-(Imidazol-4-yl)glycerol 3-phosphate. N-(5'-Phospho-D-1'-ribulosylformimino)-5-amino-1-(5''-phospho-D-ribosyl)-4-imidazolecarboxamide + L-Glutamine <=> D-erythro-1-(Imidazol-4-yl)glycerol 3-phosphate + 1-(5'-Phosphoribosyl)-5-amino-4-imidazolecarboxamide + L-Glutamate (R04558, EC 4.3.2.10). Catalysed by imidazole glycerol-phosphate synthase subunit HisF: hisF (KUV85_03505); imidazole glycerol-phosphate synthase subunit HisH: hisH (KUV85_03495).
6. D-erythro-1-(Imidazol-4-yl)glycerol 3-phosphate <=> 3-(Imidazol-4-yl)-2-oxopropyl phosphate. D-erythro-1-(Imidazol-4-yl)glycerol 3-phosphate <=> 3-(Imidazol-4-yl)-2-oxopropyl phosphate + H2O (R03457, EC 4.2.1.19). Catalysed by imidazoleglycerol-phosphate dehydratase: hisB (KUV85_03490).
7. 3-(Imidazol-4-yl)-2-oxopropyl phosphate <=> L-Histidinol phosphate. L-Histidinol phosphate + 2-Oxoglutarate <=> 3-(Imidazol-4-yl)-2-oxopropyl phosphate + L-Glutamate (R03243, EC 2.6.1.9). Catalysed by histidinol-phosphate aminotransferase: KUV85_03485, cobC (KUV85_07260), hisC (KUV85_15195).
8. L-Histidinol phosphate <=> L-Histidinol. L-Histidinol phosphate + H2O <=> L-Histidinol + Orthophosphate (R03013, EC 3.1.3.15). Catalysed by histidinol-phosphatase: KUV85_08385.
9. L-Histidinol <=> L-Histidinal. L-Histidinol + NAD+ <=> L-Histidinal + NADH + H+ (R03012, EC 1.1.1.23). Catalysed by histidinol dehydrogenase: hisD (KUV85_03480).
10. L-Histidinal <=> L-Histidine. L-Histidinal + H2O + NAD+ <=> L-Histidine + NADH + H+ (R01163, EC 1.1.1.23). Catalysed by histidinol dehydrogenase: hisD.

Glycolysis (Embden-Meyerhof pathway), glucose => pyruvate (module M00001, complete in this genome)
1. alpha-D-Glucose <=> alpha-D-Glucose 6-phosphate. ATP + alpha-D-Glucose <=> ADP + alpha-D-Glucose 6-phosphate (R01786, EC 2.7.1.2). Catalysed by glucokinase: KUV85_03010, KUV85_03015.
2. alpha-D-Glucose 6-phosphate <=> D-Fructose 6-phosphate. Reaction R13199 (pgi), as in step 9 of module M00004.
3. D-Fructose 6-phosphate <=> D-Fructose 1,6-bisphosphate. ATP + D-Fructose 6-phosphate <=> ADP + D-Fructose 1,6-bisphosphate (R00756, EC 2.7.1.11). Catalysed by ATP-dependent phosphofructokinase / diphosphate-dependent phosphofructokinase: KUV85_03060.
4. D-Fructose 1,6-bisphosphate <=> Glycerone phosphate + D-Glyceraldehyde 3-phosphate (R01068, EC 4.1.2.13). Catalysed by fructose-bisphosphate aldolase, class II: fbaA (KUV85_11195).
5. Glycerone phosphate <=> D-Glyceraldehyde 3-phosphate. D-Glyceraldehyde 3-phosphate <=> Glycerone phosphate (R01015, EC 5.3.1.1). Catalysed by triosephosphate isomerase (TIM): tpiA (KUV85_04570).
6. D-Glyceraldehyde 3-phosphate <=> 3-Phospho-D-glyceroyl phosphate. D-Glyceraldehyde 3-phosphate + Orthophosphate + NAD+ <=> 3-Phospho-D-glyceroyl phosphate + NADH + H+ (R01061, EC 1.2.1.12). Catalysed by glyceraldehyde 3-phosphate dehydrogenase (phosphorylating): gap (KUV85_04560), KUV85_12305.
7. 3-Phospho-D-glyceroyl phosphate <=> 3-Phospho-D-glycerate. ATP + 3-Phospho-D-glycerate <=> ADP + 3-Phospho-D-glyceroyl phosphate (R01512, EC 2.7.2.3). Catalysed by phosphoglycerate kinase: KUV85_04565.
8. 3-Phospho-D-glycerate <=> 2-Phospho-D-glycerate. 2-Phospho-D-glycerate <=> 3-Phospho-D-glycerate (R01518, EC 5.4.2.11). Catalysed by 2,3-bisphosphoglycerate-dependent phosphoglycerate mutase: KUV85_10165.
9. 2-Phospho-D-glycerate <=> Phosphoenolpyruvate. 2-Phospho-D-glycerate <=> Phosphoenolpyruvate + H2O (R00658, EC 4.2.1.11). Catalysed by enolase 1/2/3: eno (KUV85_08945).
10. Phosphoenolpyruvate <=> Pyruvate. ATP + Pyruvate <=> ADP + Phosphoenolpyruvate (R00200, EC 2.7.1.40). Catalysed by pyruvate kinase: pyk (KUV85_03570).

Lysine biosynthesis, succinyl-DAP pathway, aspartate => lysine (module M00016, complete in this genome)
1. L-Aspartate <=> 4-Phospho-L-aspartate. ATP + L-Aspartate <=> ADP + 4-Phospho-L-aspartate (R00480, EC 2.7.2.4). Catalysed by aspartate kinase: KUV85_15340.
2. 4-Phospho-L-aspartate <=> L-Aspartate 4-semialdehyde. L-Aspartate 4-semialdehyde + Orthophosphate + NADP+ <=> 4-Phospho-L-aspartate + NADPH + H+ (R02291, EC 1.2.1.11). Catalysed by aspartate-semialdehyde dehydrogenase: KUV85_15345.
3. L-Aspartate 4-semialdehyde <=> (2S,4S)-4-Hydroxy-2,3,4,5-tetrahydrodipicolinate. L-Aspartate 4-semialdehyde + Pyruvate <=> (2S,4S)-4-Hydroxy-2,3,4,5-tetrahydrodipicolinate + H2O (R10147, EC 4.3.3.7). Catalysed by 4-hydroxy-tetrahydrodipicolinate synthase: dapA (KUV85_06460).
4. (2S,4S)-4-Hydroxy-2,3,4,5-tetrahydrodipicolinate <=> 2,3,4,5-Tetrahydrodipicolinate. 2,3,4,5-Tetrahydrodipicolinate + NAD+ + H2O <=> (2S,4S)-4-Hydroxy-2,3,4,5-tetrahydrodipicolinate + NADH + H+ (R04198, EC 1.17.1.8). Catalysed by 4-hydroxy-tetrahydrodipicolinate reductase: dapB (KUV85_07650). Alternatively: 2,3,4,5-Tetrahydrodipicolinate + NADP+ + H2O <=> (2S,4S)-4-Hydroxy-2,3,4,5-tetrahydrodipicolinate + NADPH + H+ (R04199, EC 1.17.1.8). Catalysed by 4-hydroxy-tetrahydrodipicolinate reductase: dapB.
5. 2,3,4,5-Tetrahydrodipicolinate <=> N-Succinyl-2-L-amino-6-oxoheptanedioate. Succinyl-CoA + 2,3,4,5-Tetrahydrodipicolinate + H2O <=> CoA + N-Succinyl-2-L-amino-6-oxoheptanedioate (R04365, EC 2.3.1.117). Catalysed by 2,3,4,5-tetrahydropyridine-2,6-dicarboxylate N-succinyltransferase: dapD (KUV85_08865).
6. N-Succinyl-2-L-amino-6-oxoheptanedioate <=> N-Succinyl-LL-2,6-diaminoheptanedioate. N-Succinyl-LL-2,6-diaminoheptanedioate + 2-Oxoglutarate <=> N-Succinyl-2-L-amino-6-oxoheptanedioate + L-Glutamate (R04475, EC 2.6.1.17). Catalysed by acetylornithine/N-succinyldiaminopimelate aminotransferase: KUV85_05595; N-succinyldiaminopimelate aminotransferase: KUV85_11230.
